One subsystem of 262_or_mb1_mdr_rdr_dp_mb2_lib_bz_fix (JorgeAEP/JorgeEspejel_MasterThesis), a genome-scale metabolic model of an organism or community that the file does not name: 5 reactions and 2 genes.
The model file names no subsystems; reactions are grouped by the subsystem or pathway that their identifiers have in BiGG, VMH, KEGG or MetaCyc, so a group may be only a fragment of its pathway.

reaction | equation | compartment | EC | gene rule | PMID
3R-3-Hydroxybutanoyl-acyl-carrier-protein hydro-lyase | R-3-Hydroxybutanoyl-acyl-carrier protein <-> But-2-enoyl-[acyl-carrier protein] + H2O | cytosol | - | - | -
3R-3-Hydroxybutanoyl-acyl-carrier protein NADP oxidoreductase | NADP+ + R-3-Hydroxybutanoyl-acyl-carrier protein <-> Acetoacetyl-ACP + H+ + NADPH | cytosol | - | HEJEAJ_01107 | -
BKDA2 | 3-Methyl-2-oxobutanoate + Lipoamide -> CO2 + S-(2-Methylpropanoyl)-dihydrolipoamide | cytosol | - | HEJEAJ_00281 | -
BKDC | CoA + H+ + S-(2-Methylpropanoyl)-dihydrolipoamide <-> Dihydrolipoamide + Isobutyryl-CoA | cytosol | - | - | -
Glycerate kinase | ATP + (R)-Glycerate -> 3-Phospho-D-glycerate + ADP + H+ | cytosol | - | - | -

Subsystem: Lipid Metabolism